One subsystem of EMBL GEMs Bacteroides graminisolvens DSM 19988 JCM 15093, a genome-scale metabolic model of Bacteroides graminisolvens DSM 19988 JCM 15093: 4 reactions and 5 genes.
The model file names no subsystems; reactions are grouped by the subsystem or pathway that their identifiers have in BiGG, VMH, KEGG or MetaCyc, so a group may be only a fragment of its pathway.

reaction | equation | compartment | EC | gene rule | PMID
2-oxoglutarate synthase (rev) | 2-Oxoglutarate + CoA + H+ + Oxidized ferredoxin -> CO2 + Succinyl-CoA + Reduced ferredoxin | cytosol | 1.2.7.3 | - | -
Pyruvate carboxylase | ATP + Bicarbonate + Pyruvate -> ADP + H+ + Oxaloacetate + Phosphate | cytosol | 6.4.1.1 | WP_024997532.1 or (WP_024996588.1 and WP_024997095.1) | -
Pyruvate dehydrogenase (dihydrolipoamide dehydrogenase) reversible | NAD+ + Dihydrolipoamide -> H+ + NADH + Lipoamide | cytosol | 1.8.1.4 | WP_024995955.1 or WP_024997482.1 | -
Oxoglutarate dehydrogenase (lipoamide) | 2-Oxoglutarate + H+ + Lipoamide <-> CO2 + S Succinyldihydrolipoamide | cytosol | 1.2.4.2 | - | -

Genes: WP_024997532.1, WP_024996588.1, WP_024997095.1, WP_024995955.1, WP_024997482.1

Subsystem: TCA cycle